Path2Models BMID000000142623: Pentose and glucuronate interconversions
Organism: Staphylococcus aureus subsp. aureus T0131
6 reactions and 5 genes.
The model assigns no subsystems; reactions are grouped by the KEGG pathway of their KEGG reaction, so a group may be only a fragment of its pathway. Arrows are two-way because the pipeline did not curate directions.

- D-xylulose 5-phosphate(2-) <=> D-ribulose 5-phosphate(2-) in the intracellular. D-Ribulose-5-phosphate 3-epimerase (EC 5.1.3.1), encoded by SAT0131_01271. KEGG R01529.
- H(+) + D-ribulose 5-phosphate(2-) + ADP <=> ATP + D-Ribulose in the intracellular. ATP:D-ribulose 5-phosphotransferase (EC 2.7.1.16, 2.7.1.47), encoded by SAT0131_00605. KEGG R01526.
- H(+) + NADH(2-) + D-ribulose 5-phosphate(2-) <=> D-ribitol 5-phosphate(2-) + NAD(+) in the intracellular. D-Ribitol-5-phosphate:NAD+ 2-oxidoreductase (EC 1.1.1.137), encoded by SAT0131_00244 or SAT0131_00249. KEGG R01524.
- H(+) + D-ribulose 5-phosphate(2-) + NADPH <=> D-ribitol 5-phosphate(2-) + NADP(+) in the intracellular. D-Ribitol-5-phosphate:NADP+ 2-oxidoreductase (EC 1.1.1.137), encoded by SAT0131_00244 or SAT0131_00249. KEGG R01525.
- H(+) + ADP + L-ribulose 5-phosphate(2-) <=> L-Ribulose + ATP in the intracellular. ATP:L-ribulose 5-phosphotransferase (EC 2.7.1.16), encoded by SAT0131_00605. KEGG R02439.
- H(+) + diphosphate(3-) + UDP-D-glucose(2-) <=> H(+) + UTP (3-) + alpha-D-glucose 1-phosphate(2-) in the intracellular. UTP:alpha-D-glucose-1-phosphate uridylyltransferase (EC 2.7.7.9), encoded by SAT0131_02698. KEGG R00289.